One subsystem of AU3 (SystemsBioinformatics/pub-data), a genome-scale metabolic model of Lactiplantibacillus plantarum WCFS1: 11 reactions and 8 genes.

1. Hydroxymethylpyrimidine kinase (ATP), EC 2.7.1.49
   ATP C10H12N5O13P3 + 4-Amino-5-hydroxymethyl-2-methylpyrimidine -> 4-Amino-2-methyl-5-phosphomethylpyrimidine + ADP C10H12N5O10P2 + H+  (cytosol)
   Genes: lp_0114

2. Phosphomethylpyrimidine kinase, EC 2.7.4.7
   ATP C10H12N5O13P3 + 4-Amino-2-methyl-5-phosphomethylpyrimidine -> 2-Methyl-4-amino-5-hydroxymethylpyrimidine diphosphate + ADP C10H12N5O10P2  (cytosol)
   Genes: lp_0114

3. Thiamine-phosphate diphosphorylase, EC 2.5.1.3
   2-Methyl-4-amino-5-hydroxymethylpyrimidine diphosphate + H+ + 4-Methyl-5-(2-phosphoethyl)-thiazole -> Diphosphate + Thiamin monophosphate  (cytosol)
   Genes: (lp_0114) or (lp_0115)

4. Thiamine-phosphate kinase, EC 2.7.4.16
   Thiamin monophosphate + ATP C10H12N5O13P3 -> ADP C10H12N5O10P2 + Thiamine diphosphate  (cytosol)
   Genes: lp_2325

5. Thiamin pyrophosphatase, EC 3.6.1, 3.6.1.-, 3.6.1.15
   H2O + Thiamine diphosphate -> H+ + Phosphate + Thiamin monophosphate  (cytosol)
   Genes: lp_0864

6. 1-deoxy-D-xylulose 5-phosphate synthase, EC 2.2.1.7
   Pyruvate + Glyceraldehyde 3-phosphate + H+ -> 1-deoxy-D-xylulose 5-phosphate + CO2  (cytosol)
   Genes: lp_2610

7. Adenylate kinase (Inorganic triphosphate), EC 2.7.4.3
   AMP C10H12N5O7P + Inorganic triphosphate <-> Diphosphate + ADP C10H12N5O10P2  (cytosol)
   Genes: lp_1058

8. Adenylate kinase, EC 2.7.4.3
   AMP C10H12N5O7P + ATP C10H12N5O13P3 <-> 2 ADP C10H12N5O10P2  (cytosol)
   Genes: lp_1058

9. Deoxyadenylate kinase, EC 2.7.4.11, 2.7.4.13, 2.7.4.3
   ATP C10H12N5O13P3 + DAMP C10H12N5O6P <-> DADP C10H12N5O9P2 + ADP C10H12N5O10P2  (cytosol)
   Genes: lp_1058

10. Thiamine diphosphokinase, EC 2.7.6.2
   ATP C10H12N5O13P3 + Thiamin -> H+ + Thiamine diphosphate + AMP C10H12N5O7P  (cytosol)
   Genes: lp_1622

11. Hydroxyethylthiazole kinase, EC 2.7.1.50
   4-Methyl-5-(2-hydroxyethyl)-thiazole + ATP C10H12N5O13P3 -> ADP C10H12N5O10P2 + 4-Methyl-5-(2-phosphoethyl)-thiazole + H+  (cytosol)
   Genes: lp_0113

Genes: lp_0864, lp_0114, lp_2610, lp_1058, lp_2325, lp_1622, lp_0113, lp_0115

Subsystem: map00730